A KEGG organism pathway
Organism: Paenibacillus dendritiformis (Prokaryotes > Bacteria > Bacilli > Paenibacillus)
Projected from a reference pathway through KEGG orthologs, so not all of it need apply to this organism.
Only part of this genome's gene assignments is listed here. (part 1 of 3)

## Reaction sequence 1
(1) Pyruvate <=> (S)-2-Acetolactate. (S)-2-Acetolactate + CO2 <=> 2 Pyruvate (R00226, EC 2.2.1.6). Catalysed by acetolactate synthase I/II/III large subunit: QJQ58_17955, QJQ58_25345, ilvB (QJQ58_29210); acetolactate synthase I/III small subunit: ilvN (QJQ58_29215).
(2) (S)-2-Acetolactate <=> 3-Hydroxy-3-methyl-2-oxobutanoic acid (R05071, EC 1.1.1.86). Catalysed by ketol-acid reductoisomerase: ilvC (QJQ58_29220).
(3) 3-Hydroxy-3-methyl-2-oxobutanoic acid <=> (R)-2,3-Dihydroxy-3-methylbutanoate. (R)-2,3-Dihydroxy-3-methylbutanoate + NADP+ <=> 3-Hydroxy-3-methyl-2-oxobutanoic acid + NADPH + H+ (R04440, EC 1.1.1.86). Catalysed by ketol-acid reductoisomerase: ilvC.
- Alternative to steps 2-3: (S)-2-Acetolactate => (R)-2,3-Dihydroxy-3-methylbutanoate. (R)-2,3-Dihydroxy-3-methylbutanoate + NADP+ <=> (S)-2-Acetolactate + NADPH + H+ (R04439, EC 1.1.1.86). Catalysed by ketol-acid reductoisomerase: ilvC.
(4) (R)-2,3-Dihydroxy-3-methylbutanoate <=> 3-Methyl-2-oxobutanoic acid. (R)-2,3-Dihydroxy-3-methylbutanoate <=> 3-Methyl-2-oxobutanoic acid + H2O (R04441, EC 4.2.1.9). Catalysed by dihydroxy-acid dehydratase: ilvD (QJQ58_13930).
(5) 3-Methyl-2-oxobutanoic acid <=> L-Valine. L-Valine + 2-Oxoglutarate <=> 3-Methyl-2-oxobutanoic acid + L-Glutamate (R01214, EC 2.6.1.42). Catalysed by branched-chain amino acid aminotransferase: ilvE (QJQ58_14645).
(6) New starting compound: 2-Oxobutanoate <=> (S)-2-Aceto-2-hydroxybutanoate. Pyruvate + 2-Oxobutanoate <=> (S)-2-Aceto-2-hydroxybutanoate + CO2 (R08648, EC 2.2.1.6). Catalysed by acetolactate synthase I/II/III large subunit: QJQ58_17955, QJQ58_25345, ilvB; acetolactate synthase I/III small subunit: ilvN.
(7) (S)-2-Aceto-2-hydroxybutanoate <=> (R)-3-Hydroxy-3-methyl-2-oxopentanoate (R05069, EC 1.1.1.86). Catalysed by ketol-acid reductoisomerase: ilvC.
(8) (R)-3-Hydroxy-3-methyl-2-oxopentanoate <=> (R)-2,3-Dihydroxy-3-methylpentanoate. (R)-2,3-Dihydroxy-3-methylpentanoate + NADP+ <=> (R)-3-Hydroxy-3-methyl-2-oxopentanoate + NADPH + H+ (R05068, EC 1.1.1.86). Catalysed by ketol-acid reductoisomerase: ilvC.
(9) (R)-2,3-Dihydroxy-3-methylpentanoate <=> (S)-3-Methyl-2-oxopentanoic acid. (R)-2,3-Dihydroxy-3-methylpentanoate <=> (S)-3-Methyl-2-oxopentanoic acid + H2O (R05070, EC 4.2.1.9). Catalysed by dihydroxy-acid dehydratase: ilvD.
(10) (S)-3-Methyl-2-oxopentanoic acid <=> L-Isoleucine. L-Isoleucine + 2-Oxoglutarate <=> (S)-3-Methyl-2-oxopentanoic acid + L-Glutamate (R02199, EC 2.6.1.42). Catalysed by branched-chain amino acid aminotransferase: ilvE.

## Reaction sequence 2
(1) 5-Phospho-alpha-D-ribose 1-diphosphate <=> 1-(5-Phospho-D-ribosyl)-ATP. 1-(5-Phospho-D-ribosyl)-ATP + Diphosphate <=> ATP + 5-Phospho-alpha-D-ribose 1-diphosphate (R01071, EC 2.4.2.17). Catalysed by ATP phosphoribosyltransferase: hisG (QJQ58_21760).
(2) 1-(5-Phospho-D-ribosyl)-ATP <=> Phosphoribosyl-AMP. 1-(5-Phospho-D-ribosyl)-ATP + H2O <=> Phosphoribosyl-AMP + Diphosphate (R04035, EC 3.6.1.31). Catalysed by phosphoribosyl-AMP cyclohydrolase / phosphoribosyl-ATP pyrophosphohydrolase: hisIE (QJQ58_21715).
(3) Phosphoribosyl-AMP <=> 5-(5-Phospho-D-ribosylaminoformimino)-1-(5-phosphoribosyl)-imidazole-4-carboxamide. Phosphoribosyl-AMP + H2O <=> 5-(5-Phospho-D-ribosylaminoformimino)-1-(5-phosphoribosyl)-imidazole-4-carboxamide (R04037, EC 3.5.4.19). Catalysed by phosphoribosyl-AMP cyclohydrolase / phosphoribosyl-ATP pyrophosphohydrolase: hisIE.
(4) 5-(5-Phospho-D-ribosylaminoformimino)-1-(5-phosphoribosyl)-imidazole-4-carboxamide <=> N-(5'-Phospho-D-1'-ribulosylformimino)-5-amino-1-(5''-phospho-D-ribosyl)-4-imidazolecarboxamide (R04640, EC 5.3.1.16). Catalysed by phosphoribosylformimino-5-aminoimidazole carboxamide ribotide isomerase: hisA (QJQ58_21725).
(5) N-(5'-Phospho-D-1'-ribulosylformimino)-5-amino-1-(5''-phospho-D-ribosyl)-4-imidazolecarboxamide <=> D-erythro-1-(Imidazol-4-yl)glycerol 3-phosphate. N-(5'-Phospho-D-1'-ribulosylformimino)-5-amino-1-(5''-phospho-D-ribosyl)-4-imidazolecarboxamide + L-Glutamine <=> D-erythro-1-(Imidazol-4-yl)glycerol 3-phosphate + 1-(5'-Phosphoribosyl)-5-amino-4-imidazolecarboxamide + L-Glutamate (R04558, EC 4.3.2.10). Catalysed by imidazole glycerol-phosphate synthase subunit HisF: hisF (QJQ58_21720); imidazole glycerol-phosphate synthase subunit HisH: hisH (QJQ58_21745).
(6) D-erythro-1-(Imidazol-4-yl)glycerol 3-phosphate <=> 3-(Imidazol-4-yl)-2-oxopropyl phosphate. D-erythro-1-(Imidazol-4-yl)glycerol 3-phosphate <=> 3-(Imidazol-4-yl)-2-oxopropyl phosphate + H2O (R03457, EC 4.2.1.19). Catalysed by imidazoleglycerol-phosphate dehydratase: hisB (QJQ58_21750).
(7) 3-(Imidazol-4-yl)-2-oxopropyl phosphate <=> L-Histidinol phosphate. L-Histidinol phosphate + 2-Oxoglutarate <=> 3-(Imidazol-4-yl)-2-oxopropyl phosphate + L-Glutamate (R03243, EC 2.6.1.9). Catalysed by histidinol-phosphate aminotransferase: hisC (QJQ58_04250), hisC (QJQ58_08185).
(8) L-Histidinol phosphate <=> L-Histidinol. L-Histidinol phosphate + H2O <=> L-Histidinol + Orthophosphate (R03013, EC 3.1.3.15). Catalysed by histidinol-phosphatase (PHP family): QJQ58_15385.
(9) L-Histidinol <=> L-Histidinal. L-Histidinol + NAD+ <=> L-Histidinal + NADH + H+ (R03012, EC 1.1.1.23). Catalysed by histidinol dehydrogenase: hisD (QJQ58_21755).
(10) L-Histidinal <=> L-Histidine. L-Histidinal + H2O + NAD+ <=> L-Histidine + NADH + H+ (R01163, EC 1.1.1.23). Catalysed by histidinol dehydrogenase: hisD.

## Reaction sequence 3
(1) GTP <=> 2,5-Diamino-6-(5-phospho-D-ribosylamino)pyrimidin-4(3H)-one. GTP + 4 H2O <=> Formate + 2,5-Diamino-6-(5-phospho-D-ribosylamino)pyrimidin-4(3H)-one + 2 Orthophosphate (R00425, EC 3.5.4.25). Catalysed by 3,4-dihydroxy 2-butanone 4-phosphate synthase / GTP cyclohydrolase II: QJQ58_03925.
(2) 2,5-Diamino-6-(5-phospho-D-ribosylamino)pyrimidin-4(3H)-one <=> 5-Amino-6-(5'-phosphoribosylamino)uracil. 2,5-Diamino-6-(5-phospho-D-ribosylamino)pyrimidin-4(3H)-one + H2O <=> 5-Amino-6-(5'-phosphoribosylamino)uracil + Ammonia (R03459, EC 3.5.4.26). Catalysed by diaminohydroxyphosphoribosylaminopyrimidine deaminase / 5-amino-6-(5-phosphoribosylamino)uracil reductase: ribD (QJQ58_03915).
(3) 5-Amino-6-(5'-phosphoribosylamino)uracil <=> 5-Amino-6-(5'-phospho-D-ribitylamino)uracil. 5-Amino-6-(5'-phospho-D-ribitylamino)uracil + NADP+ <=> 5-Amino-6-(5'-phosphoribosylamino)uracil + NADPH + H+ (R03458, EC 1.1.1.193). Catalysed by diaminohydroxyphosphoribosylaminopyrimidine deaminase / 5-amino-6-(5-phosphoribosylamino)uracil reductase: ribD.
(4) 5-Amino-6-(5'-phospho-D-ribitylamino)uracil <=> 5-Amino-6-(1-D-ribitylamino)uracil. 5-Amino-6-(5'-phospho-D-ribitylamino)uracil + H2O <=> 5-Amino-6-(1-D-ribitylamino)uracil + Orthophosphate (R07280, EC 3.1.3.104). Catalysed by 5-amino-6-(5-phospho-D-ribitylamino)uracil phosphatase: QJQ58_16015.
(5) New starting compound: D-Ribulose 5-phosphate <=> L-3,4-Dihydroxybutan-2-one 4-phosphate. D-Ribulose 5-phosphate <=> L-3,4-Dihydroxybutan-2-one 4-phosphate + Formate (R07281, EC 4.1.99.12). Catalysed by 3,4-dihydroxy 2-butanone 4-phosphate synthase / GTP cyclohydrolase II: QJQ58_03925.
(6) 5-Amino-6-(1-D-ribitylamino)uracil + L-3,4-Dihydroxybutan-2-one 4-phosphate <=> 6,7-Dimethyl-8-(D-ribityl)lumazine. 5-Amino-6-(1-D-ribitylamino)uracil + L-3,4-Dihydroxybutan-2-one 4-phosphate <=> 6,7-Dimethyl-8-(D-ribityl)lumazine + 2 H2O + Orthophosphate (R04457, EC 2.5.1.78). Catalysed by 6,7-dimethyl-8-ribityllumazine synthase: ribE (QJQ58_03930).
(7) 6,7-Dimethyl-8-(D-ribityl)lumazine <=> Riboflavin. 2 6,7-Dimethyl-8-(D-ribityl)lumazine <=> Riboflavin + 5-Amino-6-(1-D-ribitylamino)uracil (R00066, EC 2.5.1.9). Catalysed by riboflavin synthase: ribE (QJQ58_03920).
(8) Riboflavin <=> FMN. ATP + Riboflavin <=> ADP + FMN (R00549, EC 2.7.1.26). Catalysed by riboflavin kinase / FMN adenylyltransferase: QJQ58_11215.
(9) FMN <=> FAD. ATP + FMN <=> Diphosphate + FAD (R00161, EC 2.7.7.2). Catalysed by riboflavin kinase / FMN adenylyltransferase: QJQ58_11215.

## Reaction sequence 4
(1) D-Glyceraldehyde 3-phosphate + Pyruvate <=> 1-Deoxy-D-xylulose 5-phosphate. Pyruvate + D-Glyceraldehyde 3-phosphate <=> 1-Deoxy-D-xylulose 5-phosphate + CO2 (R05636, EC 2.2.1.7). Catalysed by 1-deoxy-D-xylulose-5-phosphate synthase: dxs (QJQ58_03670).
(2) 1-Deoxy-D-xylulose 5-phosphate <=> 2-C-Methyl-D-erythritol 4-phosphate. 2-C-Methyl-D-erythritol 4-phosphate + NADP+ <=> 1-Deoxy-D-xylulose 5-phosphate + NADPH + H+ (R05688, EC 1.1.1.267). Catalysed by 1-deoxy-D-xylulose-5-phosphate reductoisomerase: QJQ58_11275.
(3) 2-C-Methyl-D-erythritol 4-phosphate <=> 4-(Cytidine 5'-diphospho)-2-C-methyl-D-erythritol. 2-C-Methyl-D-erythritol 4-phosphate + CTP <=> 4-(Cytidine 5'-diphospho)-2-C-methyl-D-erythritol + Diphosphate (R05633, EC 2.7.7.60). Catalysed by 2-C-methyl-D-erythritol 4-phosphate cytidylyltransferase: ispD (QJQ58_25495).
(4) 4-(Cytidine 5'-diphospho)-2-C-methyl-D-erythritol <=> 2-Phospho-4-(cytidine 5'-diphospho)-2-C-methyl-D-erythritol. 4-(Cytidine 5'-diphospho)-2-C-methyl-D-erythritol + ATP <=> 2-Phospho-4-(cytidine 5'-diphospho)-2-C-methyl-D-erythritol + ADP (R05634, EC 2.7.1.148). Catalysed by 4-diphosphocytidyl-2-C-methyl-D-erythritol kinase: ispE (QJQ58_22565).
(5) 2-Phospho-4-(cytidine 5'-diphospho)-2-C-methyl-D-erythritol <=> 2-C-Methyl-D-erythritol 2,4-cyclodiphosphate. 2-Phospho-4-(cytidine 5'-diphospho)-2-C-methyl-D-erythritol <=> 2-C-Methyl-D-erythritol 2,4-cyclodiphosphate + CMP (R05637, EC 4.6.1.12). Catalysed by 2-C-methyl-D-erythritol 2,4-cyclodiphosphate synthase: ispF (QJQ58_25500).
(6) 2-C-Methyl-D-erythritol 2,4-cyclodiphosphate <=> 1-Hydroxy-2-methyl-2-butenyl 4-diphosphate. 2-C-Methyl-D-erythritol 2,4-cyclodiphosphate + 2 Reduced ferredoxin <=> 1-Hydroxy-2-methyl-2-butenyl 4-diphosphate + H2O + 2 Oxidized ferredoxin (R08689, EC 1.17.7.1). Catalysed by (E)-4-hydroxy-3-methylbut-2-enyl-diphosphate synthase: ispG (QJQ58_14930). Alternatively: 1-Hydroxy-2-methyl-2-butenyl 4-diphosphate + H2O + Oxidized flavodoxin <=> 2-C-Methyl-D-erythritol 2,4-cyclodiphosphate + Reduced flavodoxin (R10859, EC 1.17.7.3). Catalysed by (E)-4-hydroxy-3-methylbut-2-enyl-diphosphate synthase: ispG.
(7) 1-Hydroxy-2-methyl-2-butenyl 4-diphosphate <=> Isopentenyl diphosphate. 1-Hydroxy-2-methyl-2-butenyl 4-diphosphate + 2 Reduced ferredoxin + 2 H+ <=> Isopentenyl diphosphate + 2 Oxidized ferredoxin + H2O (R05884, EC 1.17.7.4). Catalysed by 4-hydroxy-3-methylbut-2-en-1-yl diphosphate reductase: QJQ58_30140.
(8) Isopentenyl diphosphate <=> Dimethylallyl diphosphate (R01123, EC 5.3.3.2). Catalysed by isopentenyl-diphosphate Delta-isomerase: fni (QJQ58_24540).

## Reaction sequence 5
(1) Phosphoenolpyruvate + D-Erythrose 4-phosphate <=> 2-Dehydro-3-deoxy-D-arabino-heptonate 7-phosphate. Phosphoenolpyruvate + D-Erythrose 4-phosphate + H2O <=> 2-Dehydro-3-deoxy-D-arabino-heptonate 7-phosphate + Orthophosphate (R01826, EC 2.5.1.54). Catalysed by 3-deoxy-7-phosphoheptulonate synthase: aroF (QJQ58_30150); 3-deoxy-7-phosphoheptulonate synthase / chorismate mutase: QJQ58_05635.
(2) 2-Dehydro-3-deoxy-D-arabino-heptonate 7-phosphate <=> 3-Dehydroquinate. 2-Dehydro-3-deoxy-D-arabino-heptonate 7-phosphate <=> 3-Dehydroquinate + Orthophosphate (R03083, EC 4.2.3.4). Catalysed by 3-dehydroquinate synthase: aroB (QJQ58_04210).
(3) 3-Dehydroquinate <=> 3-Dehydroshikimate. 3-Dehydroquinate <=> 3-Dehydroshikimate + H2O (R03084, EC 4.2.1.10). Catalysed by 3-dehydroquinate dehydratase II: aroQ (QJQ58_03525).
(4) 3-Dehydroshikimate <=> Shikimate. Shikimate + NADP+ <=> 3-Dehydroshikimate + NADPH + H+ (R02413, EC 1.1.1.25). Catalysed by shikimate dehydrogenase: aroE (QJQ58_13270).
(5) Shikimate <=> Shikimate 3-phosphate. ATP + Shikimate <=> ADP + Shikimate 3-phosphate (R02412, EC 2.7.1.71). Catalysed by shikimate kinase: QJQ58_12420.
(6) Shikimate 3-phosphate <=> 5-O-(1-Carboxyvinyl)-3-phosphoshikimate. Phosphoenolpyruvate + Shikimate 3-phosphate <=> Orthophosphate + 5-O-(1-Carboxyvinyl)-3-phosphoshikimate (R03460, EC 2.5.1.19). Catalysed by 3-phosphoshikimate 1-carboxyvinyltransferase: aroA (QJQ58_12410).
(7) 5-O-(1-Carboxyvinyl)-3-phosphoshikimate <=> Chorismate. 5-O-(1-Carboxyvinyl)-3-phosphoshikimate <=> Chorismate + Orthophosphate (R01714, EC 4.2.3.5). Catalysed by chorismate synthase: aroC (QJQ58_04205).

## Reaction sequence 6
(1) Acetyl-CoA + Oxaloacetate <=> Citrate. Citrate + CoA <=> Acetyl-CoA + H2O + Oxaloacetate (R00351, EC 2.3.3.5). Catalysed by 2-methylcitrate synthase: citZ (QJQ58_00685), prpC (QJQ58_09310).
(2) Citrate <=> cis-Aconitate. Citrate <=> cis-Aconitate + H2O (R01325, EC 4.2.1.3). Catalysed by aconitate hydratase A / 2-methylisocitrate dehydratase: acnA (QJQ58_19720).
(3) cis-Aconitate <=> Isocitrate. Isocitrate <=> cis-Aconitate + H2O (R01900, EC 4.2.1.3). Catalysed by aconitate hydratase A / 2-methylisocitrate dehydratase: acnA.
(4) Isocitrate <=> Glyoxylate. Isocitrate <=> Succinate + Glyoxylate (R00479, EC 4.1.3.1). Catalysed by isocitrate/methylisocitrate lyase: aceA (QJQ58_27585).
(5) Acetyl-CoA + Glyoxylate <=> (S)-Malate. (S)-Malate + CoA <=> Acetyl-CoA + H2O + Glyoxylate (R00472, EC 2.3.3.9). Catalysed by malate synthase: aceB (QJQ58_27590).
(6) (S)-Malate <=> Oxaloacetate. (S)-Malate + NAD+ <=> Oxaloacetate + NADH + H+ (R00342, EC 1.1.1.37). Catalysed by malate dehydrogenase: mdh (QJQ58_00695), mdh (QJQ58_02920).

## Reaction sequence 7
(1) L-Aspartate <=> 4-Phospho-L-aspartate. ATP + L-Aspartate <=> ADP + 4-Phospho-L-aspartate (R00480, EC 2.7.2.4). Catalysed by aspartate kinase: QJQ58_03550, dapG (QJQ58_11170).
(2) 4-Phospho-L-aspartate <=> L-Aspartate 4-semialdehyde. L-Aspartate 4-semialdehyde + Orthophosphate + NADP+ <=> 4-Phospho-L-aspartate + NADPH + H+ (R02291, EC 1.2.1.11). Catalysed by aspartate-semialdehyde dehydrogenase: QJQ58_11175.
(3) L-Aspartate 4-semialdehyde <=> L-Homoserine. L-Homoserine + NAD+ <=> L-Aspartate 4-semialdehyde + NADH + H+ (R01773, EC 1.1.1.3). Catalysed by homoserine dehydrogenase: QJQ58_14665. Alternatively: L-Homoserine + NADP+ <=> L-Aspartate 4-semialdehyde + NADPH + H+ (R01775, EC 1.1.1.3). Catalysed by homoserine dehydrogenase: QJQ58_14665.
(4) L-Homoserine <=> O-Phospho-L-homoserine. ATP + L-Homoserine <=> ADP + O-Phospho-L-homoserine (R01771, EC 2.7.1.39). Catalysed by homoserine kinase: thrB (QJQ58_14655); homoserine kinase type II: QJQ58_02240.
(5) O-Phospho-L-homoserine <=> L-Threonine. O-Phospho-L-homoserine + H2O <=> L-Threonine + Orthophosphate (R01466, EC 4.2.3.1). Catalysed by threonine synthase: thrC (QJQ58_14660).

## Reaction sequence 8
(1) L-Valine <=> 3-Methyl-2-oxobutanoic acid. Reaction R01214 (ilvE), as in step 5 of reaction sequence 1.
(2) 3-Methyl-2-oxobutanoic acid <=> 2-Dehydropantoate. 5,10-Methylenetetrahydrofolate + 3-Methyl-2-oxobutanoic acid + H2O <=> Tetrahydrofolate + 2-Dehydropantoate (R01226, EC 2.1.2.11). Catalysed by 3-methyl-2-oxobutanoate hydroxymethyltransferase: panB (QJQ58_04380).
(3) 2-Dehydropantoate <=> (R)-Pantoate. (R)-Pantoate + NADP+ <=> 2-Dehydropantoate + NADPH + H+ (R02472, EC 1.1.1.169). Catalysed by 2-dehydropantoate 2-reductase: QJQ58_12770.
(4) New starting compound: L-Aspartate <=> beta-Alanine. L-Aspartate <=> beta-Alanine + CO2 (R00489, EC 4.1.1.11). Catalysed by aspartate 1-decarboxylase: QJQ58_04390.
(5) (R)-Pantoate + beta-Alanine <=> Pantothenate. ATP + (R)-Pantoate + beta-Alanine <=> AMP + Diphosphate + Pantothenate (R02473, EC 6.3.2.1). Catalysed by pantoate--beta-alanine ligase: panC (QJQ58_04385).

## Reaction sequence 9
(1) 3-Methyl-2-oxobutanoic acid + Acetyl-CoA <=> alpha-Isopropylmalate. alpha-Isopropylmalate + CoA <=> Acetyl-CoA + 3-Methyl-2-oxobutanoic acid + H2O (R01213, EC 2.3.3.13). Catalysed by 2-isopropylmalate synthase: cimA (QJQ58_01230), QJQ58_27195, QJQ58_29225.
(2) alpha-Isopropylmalate <=> (2R,3S)-3-Isopropylmalate. alpha-Isopropylmalate <=> 2-Isopropylmaleate + H2O (R03968, EC 4.2.1.33). Catalysed by 3-isopropylmalate/(R)-2-methylmalate dehydratase large subunit: leuC (QJQ58_04515); 3-isopropylmalate/(R)-2-methylmalate dehydratase small subunit: leuD (QJQ58_04520). Then: (2R,3S)-3-Isopropylmalate <=> 2-Isopropylmaleate + H2O (R04001, EC 4.2.1.33). Catalysed by 3-isopropylmalate/(R)-2-methylmalate dehydratase large subunit: leuC; 3-isopropylmalate/(R)-2-methylmalate dehydratase small subunit: leuD.
(3) (2R,3S)-3-Isopropylmalate => 4-Methyl-2-oxopentanoate. (2R,3S)-3-Isopropylmalate + NAD+ <=> (2S)-2-Isopropyl-3-oxosuccinate + NADH + H+ (R04426, EC 1.1.1.85). Catalysed by 3-isopropylmalate dehydrogenase: leuB (QJQ58_29425). Then: 4-Methyl-2-oxopentanoate + CO2 <=> (2S)-2-Isopropyl-3-oxosuccinate (R01652). Non-enzymatic.

## Reaction sequence 10
(1) D-Glucose 1-phosphate <=> dTDP-glucose. dTTP + D-Glucose 1-phosphate <=> Diphosphate + dTDP-glucose (R02328, EC 2.7.7.24). Catalysed by glucose-1-phosphate thymidylyltransferase: QJQ58_02205, QJQ58_15155.
(2) dTDP-glucose <=> dTDP-4-oxo-6-deoxy-D-glucose. dTDP-glucose <=> dTDP-4-oxo-6-deoxy-D-glucose + H2O (R06513, EC 4.2.1.46). Catalysed by dTDP-glucose 4,6-dehydratase: rfbB (QJQ58_15150).
(3) dTDP-4-oxo-6-deoxy-D-glucose <=> dTDP-4-dehydro-beta-L-rhamnose (R06514, EC 5.1.3.13). Catalysed by dTDP-4-dehydrorhamnose 3,5-epimerase: rfbC (QJQ58_27110).
(4) dTDP-4-dehydro-beta-L-rhamnose <=> dTDP-L-rhamnose. dTDP-L-rhamnose + NADP+ <=> dTDP-4-dehydro-beta-L-rhamnose + NADPH + H+ (R02777, EC 1.1.1.133). Catalysed by dTDP-4-dehydrorhamnose reductase: rfbD (QJQ58_27115).

## Reaction sequence 11
(1) Dimethylallyl diphosphate + Isopentenyl diphosphate <=> Geranyl diphosphate. Dimethylallyl diphosphate + Isopentenyl diphosphate <=> Diphosphate + Geranyl diphosphate (R01658, EC 2.5.1.1). Catalysed by geranylgeranyl diphosphate synthase, type II: QJQ58_03660.
(2) Geranyl diphosphate + Isopentenyl diphosphate <=> trans,trans-Farnesyl diphosphate. Geranyl diphosphate + Isopentenyl diphosphate <=> Diphosphate + trans,trans-Farnesyl diphosphate (R02003, EC 2.5.1.10). Catalysed by geranylgeranyl diphosphate synthase, type II: QJQ58_03660.
(3) trans,trans-Farnesyl diphosphate + Isopentenyl diphosphate <=> Geranylgeranyl diphosphate. trans,trans-Farnesyl diphosphate + Isopentenyl diphosphate <=> Diphosphate + Geranylgeranyl diphosphate (R02061, EC 2.5.1.29). Catalysed by geranylgeranyl diphosphate synthase, type II: QJQ58_03660.

## Reaction sequence 12
(1) L-Serine <=> O-Acetyl-L-serine. L-Serine + Acetyl-CoA <=> O-Acetyl-L-serine + CoA (R00586, EC 2.3.1.30). Catalysed by serine O-acetyltransferase: cysE (QJQ58_25510).
(2) O-Acetyl-L-serine + Hydrogen sulfide <=> L-Cysteine. O-Acetyl-L-serine + Hydrogen sulfide <=> L-Cysteine + Acetate (R00897, EC 2.5.1.47). Catalysed by cysteine synthase: cysK (QJQ58_22390).

## Reaction sequence 13 (genes listed for only part of it)
(1) L-Glutamate <=> L-Glutamyl-tRNA(Glu). Reaction R05578.
(2) L-Glutamyl-tRNA(Glu) <=> (S)-4-Amino-5-oxopentanoate. L-Glutamyl-tRNA(Glu) + NADPH + H+ <=> (S)-4-Amino-5-oxopentanoate + tRNA(Glu) + NADP+ (R04109, EC 1.2.1.70). Catalysed by glutamyl-tRNA reductase: hemA (QJQ58_14855).
(3) (S)-4-Amino-5-oxopentanoate <=> 5-Aminolevulinate. 5-Aminolevulinate <=> (S)-4-Amino-5-oxopentanoate (R02272, EC 5.4.3.8). Catalysed by glutamate-1-semialdehyde 2,1-aminomutase: hemL (QJQ58_14820), QJQ58_18940.
(4) 5-Aminolevulinate <=> Porphobilinogen. 2 5-Aminolevulinate <=> Porphobilinogen + 2 H2O (R00036, EC 4.2.1.24). Catalysed by porphobilinogen synthase: hemB (QJQ58_14830).
(5) Porphobilinogen <=> Hydroxymethylbilane. 4 Porphobilinogen + H2O <=> Hydroxymethylbilane + 4 Ammonia (R00084, EC 2.5.1.61). Catalysed by hydroxymethylbilane synthase: hemC (QJQ58_14840).
(6) Hydroxymethylbilane <=> Uroporphyrinogen III. Hydroxymethylbilane <=> Uroporphyrinogen III + H2O (R03165, EC 4.2.1.75). Catalysed by uroporphyrinogen-III synthase: QJQ58_27715; uroporphyrinogen III methyltransferase / synthase: cobA (QJQ58_01815), cobA (QJQ58_14835).
(7) Uroporphyrinogen III <=> Coproporphyrinogen III. Uroporphyrinogen III <=> Coproporphyrinogen III + 4 CO2 (R03197, EC 4.1.1.37). Catalysed by uroporphyrinogen decarboxylase: hemE (QJQ58_01010).
(8) Coproporphyrinogen III <=> Protoporphyrinogen IX. Coproporphyrinogen III + 2 S-Adenosyl-L-methionine <=> Protoporphyrinogen IX + 2 CO2 + 2 L-Methionine + 2 5'-Deoxyadenosine (R06895, EC 1.3.98.3). Catalysed by oxygen-independent coproporphyrinogen III oxidase: QJQ58_14150, QJQ58_27525.
(9) Protoporphyrinogen IX <=> Protoporphyrin. Protoporphyrinogen IX + 3 Oxygen <=> Protoporphyrin + 3 Hydrogen peroxide (R03222, EC 1.3.3.4). Catalysed by protoporphyrinogen/coproporphyrinogen III oxidase: hemG (QJQ58_01020).
(10) Protoporphyrin <=> Heme. Protoporphyrin + Fe2+ <=> Heme + 2 H+ (R00310, EC 4.98.1.1). Catalysed by protoporphyrin/coproporphyrin ferrochelatase: hemH (QJQ58_01015), QJQ58_13955.

## Reaction sequence 14 (genes listed for only part of it)
(1) L-Glutamyl-tRNA(Glu) <=> (S)-4-Amino-5-oxopentanoate. Reaction R04109 (hemA), as in step 2 of reaction sequence 13.
(2) (S)-4-Amino-5-oxopentanoate <=> 5-Aminolevulinate. Reaction R02272 (hemL, QJQ58_18940), as in step 3 of reaction sequence 13.
(3) 5-Aminolevulinate <=> Porphobilinogen. Reaction R00036 (hemB), as in step 4 of reaction sequence 13.
(4) Porphobilinogen <=> Hydroxymethylbilane. Reaction R00084 (hemC), as in step 5 of reaction sequence 13.
(5) Hydroxymethylbilane <=> Uroporphyrinogen III. Reaction R03165 (QJQ58_27715, cobA), as in step 6 of reaction sequence 13.
(6) Uroporphyrinogen III <=> Precorrin 2. 2 S-Adenosyl-L-methionine + Uroporphyrinogen III <=> 2 S-Adenosyl-L-homocysteine + Precorrin 2 (R03194, EC 2.1.1.107). Catalysed by uroporphyrinogen III methyltransferase / synthase: cobA.
(7) Precorrin 2 <=> Sirohydrochlorin. Precorrin 2 + NAD+ <=> Sirohydrochlorin + NADH + H+ (R03947, EC 1.3.1.76). Catalysed by precorrin-2 dehydrogenase: QJQ58_14845.
(8) Sirohydrochlorin <=> Siroheme. Reaction R02864.

## Reaction sequence 15 (genes listed for only part of it)
(1) L-Aspartate <=> 4-Phospho-L-aspartate. Reaction R00480 (QJQ58_03550, dapG), as in step 1 of reaction sequence 7.
(2) 4-Phospho-L-aspartate <=> L-Aspartate 4-semialdehyde. Reaction R02291 (QJQ58_11175), as in step 2 of reaction sequence 7.
(3) L-Aspartate 4-semialdehyde <=> (2S,4S)-4-Hydroxy-2,3,4,5-tetrahydrodipicolinate. L-Aspartate 4-semialdehyde + Pyruvate <=> (2S,4S)-4-Hydroxy-2,3,4,5-tetrahydrodipicolinate + H2O (R10147, EC 4.3.3.7). Catalysed by 4-hydroxy-tetrahydrodipicolinate synthase: dapA (QJQ58_05625), dapA (QJQ58_11165), hpaI (QJQ58_28910).
(4) (2S,4S)-4-Hydroxy-2,3,4,5-tetrahydrodipicolinate <=> 2,3,4,5-Tetrahydrodipicolinate. 2,3,4,5-Tetrahydrodipicolinate + NAD+ + H2O <=> (2S,4S)-4-Hydroxy-2,3,4,5-tetrahydrodipicolinate + NADH + H+ (R04198, EC 1.17.1.8). Catalysed by 4-hydroxy-tetrahydrodipicolinate reductase: dapB (QJQ58_04350). Alternatively: 2,3,4,5-Tetrahydrodipicolinate + NADP+ + H2O <=> (2S,4S)-4-Hydroxy-2,3,4,5-tetrahydrodipicolinate + NADPH + H+ (R04199, EC 1.17.1.8). Catalysed by 4-hydroxy-tetrahydrodipicolinate reductase: dapB.
(5) 2,3,4,5-Tetrahydrodipicolinate <=> LL-2,6-Diaminoheptanedioate. Reaction R07613.
(6) LL-2,6-Diaminoheptanedioate <=> meso-2,6-Diaminoheptanedioate. Reaction R02735.
(7) meso-2,6-Diaminoheptanedioate <=> L-Lysine. meso-2,6-Diaminoheptanedioate <=> L-Lysine + CO2 (R00451, EC 4.1.1.20). Catalysed by diaminopimelate decarboxylase: lysA (QJQ58_03895).

## Reaction sequence 16
(1) Chorismate <=> Anthranilate. Chorismate + Ammonia <=> Anthranilate + Pyruvate + H2O (R00985, EC 4.1.3.27). Catalysed by anthranilate synthase component I: trpE (QJQ58_04220). Alternatively: Chorismate + L-Glutamine <=> Anthranilate + Pyruvate + L-Glutamate (R00986, EC 4.1.3.27). Catalysed by anthranilate synthase component I: trpE.
(2) Anthranilate <=> N-(5-Phospho-D-ribosyl)anthranilate. N-(5-Phospho-D-ribosyl)anthranilate + Diphosphate <=> Anthranilate + 5-Phospho-alpha-D-ribose 1-diphosphate (R01073, EC 2.4.2.18). Catalysed by anthranilate phosphoribosyltransferase: trpD (QJQ58_04225).
(3) N-(5-Phospho-D-ribosyl)anthranilate <=> 1-(2-Carboxyphenylamino)-1-deoxy-D-ribulose 5-phosphate (R03509, EC 5.3.1.24). Catalysed by phosphoribosylanthranilate isomerase: QJQ58_04235.
(4) 1-(2-Carboxyphenylamino)-1-deoxy-D-ribulose 5-phosphate <=> Indoleglycerol phosphate. 1-(2-Carboxyphenylamino)-1-deoxy-D-ribulose 5-phosphate <=> Indoleglycerol phosphate + CO2 + H2O (R03508, EC 4.1.1.48). Catalysed by indole-3-glycerol phosphate synthase: trpC (QJQ58_04230).
(5) Indoleglycerol phosphate <=> L-Tryptophan. L-Serine + Indoleglycerol phosphate <=> L-Tryptophan + D-Glyceraldehyde 3-phosphate + H2O (R02722, EC 4.2.1.20). Catalysed by tryptophan synthase alpha chain: trpA (QJQ58_04245); tryptophan synthase beta chain: trpB (QJQ58_04240), trpB (QJQ58_19525).

## Reaction sequence 17
(1) Ammonia <=> L-Glutamine. ATP + L-Glutamate + Ammonia <=> ADP + Orthophosphate + L-Glutamine (R00253, EC 6.3.1.2). Catalysed by glutamine synthetase: glnA (QJQ58_04785), glnA (QJQ58_30160).

Name of this pathway: Biosynthesis of secondary metabolites - Paenibacillus dendritiformis
KEGG pathway pdy01110
Class: Pathway map
